AGORA2 Lactobacillus crispatus CTV 05: genome-scale metabolic model of Lactobacillus crispatus CTV 05 (version 2.01)
AGORA2 reconstructs the metabolism of human-associated microbes: drafts from KBase/ModelSEED refined with the DEMETER pipeline (Heinken et al. 2023, PMID 36658342).

The model has 1048 reactions, 1120 metabolites and 600 genes. Metabolites by compartment: cytoplasm 1001, extracellular 119.
Reactions are grouped by the subsystem they have in other AGORA2 strains.

Subsystems (reactions, genes):
- Exchange/demand reaction: 131, 78
- Transport, extracellular: 118, 78
- Glycerophospholipid metabolism: 106, 36
- Fatty acid synthesis: 91, 3
- Cell wall biosynthesis: 66, 27
- Nucleotide interconversion: 42, 35
- Glycolysis/gluconeogenesis: 30, 44
- Xenobiotics metabolism: 22, 15
- Peptide metabolism: 18, 1
- Fructose and mannose metabolism: 17, 22
- Flavonoid, isoflavonoid, and polyphenol metabolism: 17, 20
- Starch and sucrose metabolism: 16, 17
- Pyruvate metabolism: 15, 22
- Pentose phosphate pathway: 15, 25
- Vitamin B2 metabolism: 13, 16
- Aminosugar metabolism: 13, 20
- Ubiquinone and other terpenoid-quinone biosynthesis: 13, 2
- Folate metabolism: 12, 12
- Methionine and cysteine metabolism: 11, 14
- Pentose and glucuronate interconversions: 11, 19
- Fatty acid oxidation: 10, 7
- Miscellaneous: 10, 13
- Glycine, serine, alanine, and threonine metabolism: 10, 15
- Respiration: 10, 15
- Vitamin B12 metabolism: 9, 3
- Pyrimidine synthesis: 9, 19
- NAD metabolism: 9, 9
- Arginine and proline metabolism: 8, 9
- Propanoate metabolism: 8, 17
- Vitamin B6 metabolism: 8, 7
- CoA synthesis: 8, 8
- Citric acid cycle: 8, 10
- Terpenoid backbone biosynthesis: 8, 7
- Glyoxylate and dicarboxylate metabolism: 8, 10
- Galactose metabolism: 8, 14
- Alanine and aspartate metabolism: 7, 11
- Thiamine metabolism: 7, 10
- Tryptophan metabolism: 6, 6
- Lysine metabolism: 6, 10
- Cholesterol metabolism: 6, 2
- Beta-alanine metabolism: 5, 9
- Bile acid metabolism: 5, 2
- Squalene and cholesterol synthesis: 5, 9
- Valine, leucine, and isoleucine metabolism: 5, 2
- Tyrosine metabolism: 4, 10
- Nucleotide salvage pathway: 4, 9
- Biotin metabolism: 4, 4
- Drug metabolism: 4, 2
- Urea cycle: 4, 8
- Vitamin A metabolism: 4, 5
- Sulfur metabolism: 4, 7
- Purine catabolism: 3, 8
- Sphingolipid metabolism: 3, 5
- Pyrimidine catabolism: 3, 4
- Nucleotide sugar metabolism: 3, 6
- Plant polysaccharide degradation: 3, 7
- Glutamate metabolism: 3, 7
- Histidine metabolism: 3, 4
- Phenylalanine metabolism: 3, 3
- Others: 3, 7
- Reactions with no subsystem: 2, 1
- Glutathione metabolism: 2, 2
- Ascorbate and aldarate metabolism: 2, 2
- Atrazine degradation: 2, 4
- Methane metabolism: 2, 1
- Bile acid synthesis: 2, 3
- Histone phosphorylation: 2, 6
- Limonene and pinene degradation: 2, 2
- Unassigned: 2, 6
- Aminobenzoate degradation: 1, 3
- Benzoate degradation: 1, 2
- N-glycan degradation: 1, 3
- Heparan sulfate degradation: 1, 3
- tRNA Charging: 1, 1
- Geraniol degradation: 1, 2
- Glycosphingolipid metabolism: 1, 3
- Biosynthesis of siderophore group nonribosomal peptides: 1, 1
- C5-branched dibasic acid metabolism: 1, 2
- Cyanoamino acid metabolism: 1, 2
- Oxidative phosphorylation: 1, 2
- Selenoamino acid metabolism: 1, 1
- Butanoate metabolism: 1, 1
- ROS detoxification: 1, 1
- CoA catabolism: 1, 2